One subsystem of Lreu_draft_1 (Lactobacillus_reuteri_MM41A_GEM), a genome-scale metabolic model of Limosilactobacillus reuteri: 3 reactions and 4 genes.
The model file names no subsystems; reactions are grouped by the subsystem or pathway that their identifiers have in BiGG, VMH, KEGG or MetaCyc, so a group may be only a fragment of its pathway.

1. Adenylate kinase (Inorganic triphosphate), EC 2.7.4.3
   AMP + Inorganic triphosphate ⇌ ADP + Diphosphate  (cytosol)
   Genes: MBLCLPDI_01614
   MetaNetX MNXR95451

2. CTP synthase  NH3, EC 6.3.4.2
   ATP + Ammonium + UTP → ADP + CTP + 2 H+ + Phosphate  (cytosol)
   Genes: MBLCLPDI_00248
   Rhea 16597, 16598; KEGG R00571; MetaNetX MNXR96944

3. Dihydoorotic acid dehydrogenase NAD
   (S)-Dihydroorotate + NAD+ → H+ + NADH + Orotate  (cytosol)
   Genes: LLMG_RS05610_missing and MBLCLPDI_00131 Closed in the default model.

Subsystem: Nucleotide Metabolism